One subsystem of Path2Models BMID000000141304, a genome-scale metabolic model of Escherichia coli (strain K12 / DH10B): 27 reactions and 18 genes.
The model assigns no subsystems; reactions are grouped by the KEGG pathway of their KEGG reaction, so a group may be only a fragment of its pathway. Arrows are two-way because the pipeline did not curate directions.

1. dihydrofolate:NAD+ oxidoreductase, EC 1.5.1.3
   H(+) + NADH(2-) + folate <-> dihydrofolate(2-) + NAD(+)  (intracellular)
   Genes: ECDH10B_0049

2. 5,6,7,8-tetrahydrofolate:NAD+ oxidoreductase, EC 1.5.1.3
   H(+) + NADH(2-) + dihydrofolate(2-) <-> (6S)-5,6,7,8-tetrahydrofolate + NAD(+)  (intracellular)
   Genes: ECDH10B_0049 or ECDH10B_1739

3. 5,6,7,8-tetrahydrofolate:NAD+ oxidoreductase, EC 1.5.1.3
   2 H(+) + 2 NADH(2-) + folate <-> (6S)-5,6,7,8-tetrahydrofolate + 2 NAD(+)  (intracellular)
   Genes: ECDH10B_0049

4. 5,6,7,8-tetrahydrofolate:NADP+ oxidoreductase, EC 1.5.1.3
   H(+) + dihydrofolate(2-) + NADPH <-> NADP(+) + (6S)-5,6,7,8-tetrahydrofolate  (intracellular)
   Genes: ECDH10B_0049 or ECDH10B_1739

5. dihydrofolate:NADP+ oxidoreductase, EC 1.5.1.3
   H(+) + NADPH + folate <-> dihydrofolate(2-) + NADP(+)  (intracellular)
   Genes: ECDH10B_0049

6. 7,8-dihydropteroate:L-glutamate ligase (ADP-forming), EC 6.3.2.12, 6.3.2.17
   H(+) + dihydrofolate(2-) + ADP + phosphate <-> ATP + L-glutamate + 7,8-dihydropteroate  (intracellular)
   Genes: ECDH10B_2477

7. 2-amino-4-hydroxy-6-hydroxymethyl-7,8-dihydropteridine-diphosphate:4-aminobenzoate 2-amino-4-hydroxydihydropteridine-6-methenyltransferase, EC 2.5.1.15
   2-Amino-4-hydroxy-6-hydroxymethyl-7,8-dihydropteridine diphosphate + 4-aminobenzoate <-> diphosphate(3-) + 7,8-dihydropteroate  (intracellular)
   Genes: ECDH10B_3351

8. 2-amino-4-hydroxy-6-hydroxymethyl-7,8-dihydropteridine:4-aminobenzoate 2-amino-4-hydroxydihydropteridine-6-methenyltransferase, EC 2.5.1.15
   H2O + 7,8-dihydropteroate <-> 4-aminobenzoate + 2-amino-6-(hydroxymethyl)-7,8-dihydropteridin-4-ol  (intracellular)
   Genes: ECDH10B_3351

9. ATP:2-amino-4-hydroxy-6-hydroxymethyl-7,8-dihydropteridine 6'-pyrophosphotransferase, EC 2.7.6.3
   H(+) + 2-Amino-4-hydroxy-6-hydroxymethyl-7,8-dihydropteridine diphosphate + AMP <-> ATP + 2-amino-6-(hydroxymethyl)-7,8-dihydropteridin-4-ol  (intracellular)
   Genes: ECDH10B_0122

10. 2-amino-4-hydroxy-6-(D-erythro-1,2,3-trihydroxypropyl)-7,8-dihydropteridine glycolaldehyde-lyase, EC 4.1.2.25
   7,8-dihydroneopterin <-> glycolaldehyde + 2-amino-6-(hydroxymethyl)-7,8-dihydropteridin-4-ol  (intracellular)
   Genes: ECDH10B_3233

11. 4-amino-4-deoxychorismate pyruvate-lyase, EC 4.1.3.38
   H(+) + pyruvate + 4-aminobenzoate <-> 4-amino-4-deoxychorismate(1-)  (intracellular)
   Genes: ECDH10B_1168

12. chorismate:L-glutamine aminotransferase, EC 2.6.1.85
   chorismate(2-) + L-glutamine zwitterion <-> 4-amino-4-deoxychorismate(1-) + L-glutamate  (intracellular)
   Genes: ECDH10B_3536

13. Tetrahydrofolyl-[Glu](n):L-glutamate gamma-ligase (ADP-forming), EC 6.3.2.17
   Tetrahydrofolyl-[Glu](n) + ATP + L-glutamate <-> Tetrahydrofolyl-[Glu](n) + ADP + phosphate  (intracellular)
   Genes: ECDH10B_2477

14. Tetrahydrofolate:L-glutamate gamma-ligase (ADP-forming), EC 6.3.2.17
   ATP + (6S)-5,6,7,8-tetrahydrofolate + L-glutamate <-> a tetrahydrofolate-glutamate + ADP + phosphate  (intracellular)
   Genes: ECDH10B_2477

15. GTP 8,9-lyase (cyclic pyranopterin monophosphate-forming), EC 4.1.99.18
   H2O + GTP <-> diphosphate(3-) + cyclic pyranopterin monophosphate hydrate  (intracellular)
   Genes: ECDH10B_0849 or ECDH10B_0851

16. R09395
   cyclic pyranopterin monophosphate hydrate + 2 a sulfur acceptor <-> Molybdopterin  (intracellular)
   Genes: ECDH10B_0852 or ECDH10B_0853

17. 5,6,7,8-tetrahydrofolate:NADP+ oxidoreductase, EC 1.5.1.3
   2 H(+) + 2 NADPH + folate <-> 2 NADP(+) + (6S)-5,6,7,8-tetrahydrofolate  (intracellular)
   Genes: ECDH10B_0049

18. 7-aminomethyl-7-carbaguanine:NADP+ oxidoreductase, EC 1.7.1.13
   3 H(+) + 7-cyano-7-deazaguanine + 2 NADPH <-> 7-ammoniomethyl-7-deazaguanine + 2 NADP(+)  (intracellular)
   Genes: ECDH10B_2963

19. GTP 8,9-hydrolase, EC 3.5.4.16
   H(+) + H2O + GTP <-> Formamidopyrimidine nucleoside triphosphate  (intracellular)
   Genes: ECDH10B_2310

20. formamidopyrimidine nucleoside triphosphate amidohydrolase, EC 3.5.4.16
   H2O + Formamidopyrimidine nucleoside triphosphate <-> 2 H(+) + formate + triaminopyrimidine triphosphate  (intracellular)
   Genes: ECDH10B_2310

21. 2,5-Diaminopyrimidine nucleoside triphosphate mutase, EC 3.5.4.16
   H(+) + triaminopyrimidine triphosphate <-> 2,5-Diamino-6-(5'-triphosphoryl-3',4'-trihydroxy-2'-oxopentyl)- amino-4-oxopyrimidine  (intracellular)
   Genes: ECDH10B_2310

22. 2-Amino-4-hydroxy-6-(erythro-1,2,3-trihydroxypropyl) dihydropteridine triphosphate hydrolase, EC 3.5.4.16
   H(+) + H2O + 7,8-dihydroneopterin 3'-triphosphate(4-) <-> 2,5-Diamino-6-(5'-triphosphoryl-3',4'-trihydroxy-2'-oxopentyl)- amino-4-oxopyrimidine  (intracellular)
   Genes: ECDH10B_2310

23. 7-carboxy-7-carbaguanine:ammonia ligase (ADP-forming), EC 6.3.4.20
   H(+) + H2O + 7-cyano-7-deazaguanine + ADP + phosphate <-> NH4(+) + ATP + 7-carboxy-7-deazaguanine  (intracellular)
   Genes: ECDH10B_0400

24. 6-carboxy-5,6,7,8-tetrahydropterin ammonia-lyase, EC 4.3.99.3
   H(+) + 6-carboxy-5,6,7,8-tetrahydropterin <-> NH4(+) + 7-carboxy-7-deazaguanine  (intracellular)
   Genes: ECDH10B_2944

25. 2-Amino-4-hydroxy-6-(erythro-1,2,3-trihydroxypropyl) dihydropteridine triphosphate phosphohydrolase (alkaline optimum), EC 3.1.3.1
   3 H2O + 7,8-dihydroneopterin 3'-triphosphate(4-) <-> 2 H(+) + 3 phosphate + 7,8-dihydroneopterin  (intracellular)
   Genes: ECDH10B_0340

26. 2-amino-4-hydroxy-6-(erythro-1,2,3-trihydroxypropyl) dihydropteridine triphosphate lyase, EC 4.2.3.12
   H(+) + triphosphate(4-) + 6-pyruvoyl-5,6,7,8-tetrahydropterin <-> H(+) + 7,8-dihydroneopterin 3'-triphosphate(4-)  (intracellular)
   Genes: ECDH10B_2933

27. 7,8-dihydroneopterin 3'-triphosphate acetaldehyde-lyase (6-carboxy-5,6,7,8-tetrahydropterin and triphosphate-forming), EC 4.1.2.50
   H(+) + H2O + 7,8-dihydroneopterin 3'-triphosphate(4-) <-> 2 H(+) + 6-carboxy-5,6,7,8-tetrahydropterin + triphosphate(4-) + acetaldehyde  (intracellular)
   Genes: ECDH10B_2933

Subsystem: Folate biosynthesis